Nucleotide metabolism - Edaphobacter paludis
KEGG pathway epl01232
Organism: Edaphobacter paludis (Prokaryotes > Bacteria > Acidobacteriota > Edaphobacter)
The steps and any description are KEGG's general ones. This genome's genes are matched to them by orthology.
Only part of this genome's gene assignments is listed here.
Class: Pathway map

Guanine ribonucleotide biosynthesis, IMP => GDP,GTP (module M00050, complete in this genome):
1) IMP => Xanthosine 5'-phosphate. IMP + NAD+ + H2O <=> Xanthosine 5'-phosphate + NADH + H+ (R01130, EC 1.1.1.205). Catalysed by IMP dehydrogenase: guaB (P4G45_02985).
2) Xanthosine 5'-phosphate => GMP. ATP + Xanthosine 5'-phosphate + Ammonia <=> AMP + Diphosphate + GMP (R01230, EC 6.3.5.2). Catalysed by GMP synthase (glutamine-hydrolysing): guaA (P4G45_12405). Alternatively: ATP + Xanthosine 5'-phosphate + L-Glutamine + H2O <=> AMP + Diphosphate + GMP + L-Glutamate (R01231, EC 6.3.5.2). Catalysed by GMP synthase (glutamine-hydrolysing): guaA.
3) GMP <=> GDP. ATP + GMP <=> ADP + GDP (R00332, EC 2.7.4.8). Catalysed by guanylate kinase: gmk (P4G45_04270).
4) GDP <=> GTP. ATP + GDP <=> ADP + GTP (R00330, EC 2.7.4.6). Catalysed by nucleoside-diphosphate kinase: ndk (P4G45_02470).

Adenine ribonucleotide biosynthesis, IMP => ADP,ATP (module M00049, complete in this genome):
1) IMP => N6-(1,2-Dicarboxyethyl)-AMP. GTP + IMP + L-Aspartate <=> GDP + Orthophosphate + N6-(1,2-Dicarboxyethyl)-AMP (R01135, EC 6.3.4.4). Catalysed by adenylosuccinate synthase: P4G45_14660.
2) N6-(1,2-Dicarboxyethyl)-AMP => AMP. N6-(1,2-Dicarboxyethyl)-AMP <=> Fumarate + AMP (R01083, EC 4.3.2.2). Catalysed by adenylosuccinate lyase: purB (P4G45_05240).
3) AMP <=> ADP. Reaction R00127 or R00333.
4) ADP <=> ATP. ATP + NDP <=> ADP + Nucleoside triphosphate (R00331, EC 2.7.4.6). Catalysed by nucleoside-diphosphate kinase: ndk.

Deoxyribonucleotide biosynthesis, ADP/GDP/CDP/UDP => dATP/dGTP/dCTP/dUTP (module M00053, partly present):
1) ADP => dADP. Reaction R02017.
2) dADP <=> dATP. ATP + dADP <=> ADP + dATP (R01137, EC 2.7.4.6). Catalysed by nucleoside-diphosphate kinase: ndk.
3) New starting compound: GDP => dGDP. Reaction R02019.
4) dGDP <=> dGTP. ATP + dGDP <=> ADP + dGTP (R01857, EC 2.7.4.6). Catalysed by nucleoside-diphosphate kinase: ndk.
5) New starting compound: CDP => dCDP. Reaction R02024.
6) dCDP <=> dCTP. ATP + dCDP <=> ADP + dCTP (R02326, EC 2.7.4.6). Catalysed by nucleoside-diphosphate kinase: ndk.
7) New starting compound: UDP <=> dUDP. Reaction R02018.
8) dUDP <=> dUTP. ATP + dUDP <=> ADP + dUTP (R02331, EC 2.7.4.6). Catalysed by nucleoside-diphosphate kinase: ndk.

Pyrimidine deoxyribonucleotide biosynthesis, UDP => dTTP (module M00938, partly present):
1) UDP <=> dUDP. Reaction R02018.
2) dUDP <=> dUTP. Reaction R02331 (ndk), as in step 8 of module M00053.
3) dUTP => dUMP. dUTP + H2O <=> dUMP + Diphosphate (R02100, EC 3.6.1.23). Catalysed by dUTP diphosphatase: dut (P4G45_16105).
4) dUMP => dTMP. Reaction R02101 or R06613.
5) dTMP => dTDP. ATP + dTMP <=> ADP + dTDP (R02094, EC 2.7.4.9). Catalysed by dTMP kinase: tmk (P4G45_10375).
6) dTDP <=> dTTP. ATP + dTDP <=> ADP + dTTP (R02093, EC 2.7.4.6). Catalysed by nucleoside-diphosphate kinase: ndk.

Pyrimidine ribonucleotide biosynthesis, UMP => UDP/UTP,CDP/CTP (module M00052, partly present):
1) UMP <=> UDP. ATP + UMP <=> ADP + UDP (R00158, EC 2.7.4.22). Catalysed by uridylate kinase: pyrH (P4G45_13520).
2) UDP <=> UTP. ATP + UDP <=> ADP + UTP (R00156, EC 2.7.4.6). Catalysed by nucleoside-diphosphate kinase: ndk.
3) UTP => CTP. Reaction R00571 or R00573.
4) CTP <=> CDP. ATP + CDP <=> ADP + CTP (R00570, EC 2.7.4.6). Catalysed by nucleoside-diphosphate kinase: ndk.

Further reactions:
  Adenosine => Inosine. Adenosine + H2O <=> Inosine + Ammonia (R01560, EC 3.5.4.4). Catalysed by purine-nucleoside/S-methyl-5'-thioadenosine phosphorylase / adenosine deaminase: pgeF (P4G45_03940).
  Inosine <=> Hypoxanthine. Inosine + Orthophosphate <=> Hypoxanthine + alpha-D-Ribose 1-phosphate (R01863, EC 2.4.2.1). Catalysed by purine-nucleoside phosphorylase: P4G45_08315; purine-nucleoside/S-methyl-5'-thioadenosine phosphorylase / adenosine deaminase: pgeF.
  Guanosine <=> Guanine. Guanosine + Orthophosphate <=> Guanine + alpha-D-Ribose 1-phosphate (R02147, EC 2.4.2.1). Catalysed by purine-nucleoside phosphorylase: P4G45_08315; purine-nucleoside/S-methyl-5'-thioadenosine phosphorylase / adenosine deaminase: pgeF.
  Adenine <=> AMP. AMP + Diphosphate <=> Adenine + 5-Phospho-alpha-D-ribose 1-diphosphate (R00190, EC 2.4.2.7). Catalysed by adenine phosphoribosyltransferase: P4G45_03015.
  Hypoxanthine => IMP. IMP + Diphosphate <=> Hypoxanthine + 5-Phospho-alpha-D-ribose 1-diphosphate (R01132, EC 2.4.2.8). Catalysed by hypoxanthine phosphoribosyltransferase: hpt (P4G45_10650).
  dGTP => Deoxyguanosine. dGTP + H2O <=> Deoxyguanosine + Triphosphate (R01856, EC 3.1.5.1). Catalysed by dGTPase: dgt (P4G45_12245).
  Deoxyguanosine <=> Guanine. Deoxyguanosine + Orthophosphate <=> Guanine + 2-Deoxy-D-ribose 1-phosphate (R01969, EC 2.4.2.1). Catalysed by purine-nucleoside phosphorylase: P4G45_08315.
  Guanine => GMP. GMP + Diphosphate <=> Guanine + 5-Phospho-alpha-D-ribose 1-diphosphate (R01229, EC 2.4.2.8). Catalysed by hypoxanthine phosphoribosyltransferase: hpt.
  dGMP <=> dGDP. ATP + dGMP <=> ADP + dGDP (R02090, EC 2.7.4.8). Catalysed by guanylate kinase: gmk.
  Uracil => UMP. UMP + Diphosphate <=> Uracil + 5-Phospho-alpha-D-ribose 1-diphosphate (R00966, EC 2.4.2.9). Catalysed by pyrimidine operon attenuation protein / uracil phosphoribosyltransferase: pyrR (P4G45_16360).
  CMP <=> CDP. ATP + CMP <=> ADP + CDP (R00512, EC 2.7.4.25). Catalysed by CMP/dCMP kinase: cmk (P4G45_12670).
  Cytidine => Uridine. Cytidine + H2O <=> Uridine + Ammonia (R01878, EC 3.5.4.5). Catalysed by cytidine deaminase: cdd (P4G45_08335).
  dUMP => dUDP. ATP + dUMP <=> ADP + dUDP (R02098, EC 2.7.4.9). Catalysed by dTMP kinase: tmk.
  dCMP <=> dCDP. ATP + dCMP <=> ADP + dCDP (R01665, EC 2.7.4.25). Catalysed by CMP/dCMP kinase: cmk.
  Deoxycytidine => Deoxyuridine. Deoxycytidine + H2O <=> Deoxyuridine + Ammonia (R02485, EC 3.5.4.5). Catalysed by cytidine deaminase: cdd.
  dCTP => dUTP. dCTP + H2O <=> dUTP + Ammonia (R02325, EC 3.5.4.13). Catalysed by dCTP deaminase: dcd (P4G45_04320).
  dTTP => dTMP. dTTP + H2O <=> dTMP + Diphosphate (R11323, EC 3.6.1.9). Catalysed by nucleoside triphosphate diphosphatase: mazG (P4G45_05120).
  Adenosine <=> Adenine. Adenosine + Orthophosphate <=> Adenine + alpha-D-Ribose 1-phosphate (R01561, EC 2.4.2.1). Catalysed by purine-nucleoside phosphorylase: P4G45_08315; purine-nucleoside/S-methyl-5'-thioadenosine phosphorylase / adenosine deaminase: pgeF.
  Xanthine => Xanthosine 5'-phosphate. Xanthosine 5'-phosphate + Diphosphate <=> Xanthine + 5-Phospho-alpha-D-ribose 1-diphosphate (R02142, EC 2.4.2.8). Catalysed by hypoxanthine phosphoribosyltransferase: hpt.
  Xanthosine <=> Xanthine. Xanthosine + Orthophosphate <=> Xanthine + alpha-D-Ribose 1-phosphate (R02297, EC 2.4.2.1). Catalysed by purine-nucleoside phosphorylase: P4G45_08315.
  ATP => AMP. ATP + H2O <=> AMP + Diphosphate (R00087, EC 3.6.1.9). Catalysed by nucleoside triphosphate diphosphatase: mazG.
  GTP => GMP. GTP + H2O <=> GMP + Diphosphate (R00426, EC 3.6.1.9). Catalysed by nucleoside triphosphate diphosphatase: mazG.
  UTP => UMP. UTP + H2O <=> UMP + Diphosphate (R00662, EC 3.6.1.9). Catalysed by nucleoside triphosphate diphosphatase: mazG.
  CTP => CMP. CTP + H2O <=> CMP + Diphosphate (R00515, EC 3.6.1.9). Catalysed by nucleoside triphosphate diphosphatase: mazG.
  dIDP <=> dITP. ATP + dIDP <=> ADP + dITP (R03530, EC 2.7.4.6). Catalysed by nucleoside-diphosphate kinase: ndk.
  Deoxyinosine <=> Hypoxanthine. Deoxyinosine + Orthophosphate <=> Hypoxanthine + 2-Deoxy-D-ribose 1-phosphate (R02748, EC 2.4.2.1). Catalysed by purine-nucleoside phosphorylase: P4G45_08315.
  IDP <=> ITP. ATP + IDP <=> ADP + ITP (R00722, EC 2.7.4.6). Catalysed by nucleoside-diphosphate kinase: ndk.
  Deoxyadenosine <=> Adenine. Deoxyadenosine + Orthophosphate <=> Adenine + 2-Deoxy-D-ribose 1-phosphate (R02557, EC 2.4.2.1). Catalysed by purine-nucleoside phosphorylase: P4G45_08315.

Modules complete in this genome:
  Adenine ribonucleotide biosynthesis, IMP => ADP,ATP (M00049)
  Guanine ribonucleotide biosynthesis, IMP => GDP,GTP (M00050)
